Glycerophospholipid metabolism in an organism or community that the file does not name (part 1 of 2)
Subsystem of MegaModel for ASV01125;seqs=10675;samples=14 from 1 members (ModelSEED/MicrobiomeNotebooks), a genome-scale metabolic model of an organism or community that the file does not name. It holds 168 reactions and 16 genes.
The model file names no subsystems; reactions are grouped by the subsystem or pathway that their identifiers have in BiGG, VMH, KEGG or MetaCyc, so a group may be only a fragment of its pathway.

1. anteisoheptadecanoyl-UDP-glucosyltransferase (monoglucosyl) (AIHDUDPMG)
   1,2-Dianteisoheptadecanoyl-sn-glycerol + UDPglucose <-> Monoglucosyl-1,2 dianteisoheptadecanoylglycerol + UDP + H+  (cytosol)
   Genes: CKV72_RS00700
   MetaNetX MNXR80529

2. anteisoheptadecanoyl-UDP-glucosyltransferase (diglucosyl) (AIHDUPDG)
   Monoglucosyl-1,2 dianteisoheptadecanoylglycerol + UDPglucose <-> Diglucosyl-1,2 dianteisoheptadecanoylglycerol + H+ + UDP  (cytosol)
   Genes: CKV72_RS00700
   MetaNetX MNXR80520

3. 14-methyl-hexa-decanoyl-ACP[acyl-carrier-protein] transferase (AIHPDCOATA), EC 2.3.1.180
   14-methyl-hexa-decanoyl-ACP + CoA <-> acyl carrier protein + fa12coa,Anteiso-C17:0 CoA Anteisoheptadecanoyl-CoA  (cytosol)
   Genes: CKV72_RS11815
   MetaNetX MNXR53361

4. 2-methylbutanoyl-CoA[acyl-carrier-protein] transferase (2MBCOATA), EC 2.3.1.180
   2-methylbutanoyl-CoA(4-) + acyl carrier protein <-> 2-methylbutanoyl-ACP,2-methylbutyryl-ACP + CoA  (cytosol)
   Genes: CKV72_RS11815
   MetaNetX MNXR53357

5. 12-methyl-tetra-decanoyl-ACP[acyl-carrier-protein] transferase (AIPDCOATA), EC 2.3.1.180
   12-methyl-tetra-decanoyl-ACP + CoA <-> acyl carrier protein + fa4coa,Anteiso-C15:0 CoA Anteisopentadecanoyl-CoA  (cytosol)
   Genes: CKV72_RS11815
   MetaNetX MNXR53360

6. 2-methylpropionyl-CoA[acyl-carrier-protein] transferase (IBCOATA), EC 2.3.1.180
   acyl carrier protein + isobutyryl-CoA(4-) <-> 2-methylpropionyl-ACP,isobutyryl-ACP + CoA  (cytosol)
   Genes: CKV72_RS11815
   MetaNetX MNXR53359

7. 14-methyl-pentadecanoyl-ACP[acyl-carrier-protein] transferase (IHDCOATA), EC 2.3.1.180
   14-methyl-pentadecanoyl-ACP + CoA <-> acyl carrier protein + fa6coa,Iso-C16:0 CoA Isohexadecanoyl-CoA  (cytosol)
   Genes: CKV72_RS11815
   MetaNetX MNXR53365

8. 15-methyl-hexa-decanoyl-ACP[acyl-carrier-protein] transferase (IHPDCOATA), EC 2.3.1.180
   15-methyl-hexa-decanoyl-ACP + CoA <-> acyl carrier protein + fa11coa, Iso-C17:0 CoA Isoheptadecanoyl-CoA  (cytosol)
   Genes: CKV72_RS11815
   MetaNetX MNXR53363

9. 13-methyl-tetra-decanoyl-ACP[acyl-carrier-protein] transferase (IPDCOATA), EC 2.3.1.180
   13-methyl-tetra-decanoyl-ACP + CoA <-> acyl carrier protein + fa3coa,Iso-C15:0 CoA Isopentadecanoyl-CoA  (cytosol)
   Genes: CKV72_RS11815
   MetaNetX MNXR53362

10. 12-methyl-tridecanoyl-ACP[acyl-carrier-protein] transferase (ITDCOATA), EC 2.3.1.180
   12-methyl-tridecanoyl-ACP + CoA <-> acyl carrier protein + fa1coa,Iso-C14:0 CoA Isotetradecanoyl-CoA  (cytosol)
   Genes: CKV72_RS11815
   MetaNetX MNXR53364

11. 3-methylbutanoyl-CoA[acyl-carrier-protein] transferase (IVCOATA), EC 2.3.1.180
   Isovaleryl-CoA + acyl carrier protein <-> 3-methylbutanoyl-ACP,isovaleryl-ACP + CoA  (cytosol)
   Genes: CKV72_RS11815
   MetaNetX MNXR53358

12. hexadecanoyl-ACP[acyl-carrier-protein] transferase (PMTCOATA), EC 2.3.1.180
   CoA + Palmitoyl-ACP (n-C16:0ACP) <-> acyl carrier protein + Palmitoyl-CoA (n-C16:0CoA)  (cytosol)
   Genes: CKV72_RS11815
   MetaNetX MNXR78083

13. stearyl-ACP[acyl-carrier-protein] transferase (STCOATA), EC 2.3.1.180
   CoA + Octadecanoyl-ACP (n-C18:0ACP) <-> acyl carrier protein + Stearoyl-CoA (n-C18:0CoA)  (cytosol)
   Genes: CKV72_RS11815
   MetaNetX MNXR53368

14. tetradecanoyl-ACP[acyl-carrier-protein] transferase (TDCOATA), EC 2.3.1.180
   CoA + Myristoyl-ACP (n-C14:0ACP) <-> acyl carrier protein + Tetradecanoyl-CoA (n-C14:0CoA)  (cytosol)
   Genes: CKV72_RS11815
   MetaNetX MNXR53366

15. myristoyl-1-acylglycerol-3-phosphate O-acyltransferase (ACOAAGPAT140), EC 2.3.1.51
   1-tetradecanoyl-sn-glycerol 3-phosphate + Tetradecanoyl-CoA (n-C14:0CoA) -> 1,2-ditetradecanoyl-sn-glycerol 3-phosphate + CoA  (cytosol)
   Genes: CKV72_RS01045 or CKV72_RS02135
   MetaNetX MNXR94333

16. CDP-diacylglycerol synthetase (n-C14:0) (DASYN140), EC 2.7.7.41
   CTP + H+ + 1,2-ditetradecanoyl-sn-glycerol 3-phosphate -> CDP-1,2-ditetradecanoylglycerol + Diphosphate  (cytosol)
   Genes: CKV72_RS05190
   MetaNetX MNXR82152

17. Phosphatidylglycerol synthase (n-C14:0) (PGSA140), EC 2.7.8.5
   CDP-1,2-ditetradecanoylglycerol + Glycerol 3-phosphate -> Phosphatidylglycerophosphate (ditetradecanoyl, n-C14:0) + CMP + H+  (cytosol)
   Genes: CKV72_RS05305 or CKV72_RS11930
   MetaNetX MNXR69693

18. Phosphatidylserine syntase (n-C14:0) (PSSA140), EC 2.7.8.8
   CDP-1,2-ditetradecanoylglycerol + L-serine -> CMP + H+ + phosphatidylserine (ditetradecanoyl, n-C14:0)  (cytosol)
   Genes: CKV72_RS01015 or CKV72_RS05660
   MetaNetX MNXR69813

19. Phosphatidylserine decarboxylase (n-C14:0) (PSD140), EC 4.1.1.65
   phosphatidylserine (ditetradecanoyl, n-C14:0) + H+ -> phosphatidylethanolamine (ditetradecanoyl, n-C14:0) + CO2  (cytosol)
   Genes: CKV72_RS00130
   MetaNetX MNXR69802

20. stearoyl-1-acylglycerol-3-phosphate O-acyltransferase (ACOAAGPAT180), EC 2.3.1.51
   1-octadecanoyl-sn-glycerol 3-phosphate + Stearoyl-CoA (n-C18:0CoA) -> 1,2-dioctadecanoyl-sn-glycerol 3-phosphate + CoA  (cytosol)
   Genes: CKV72_RS02135 or CKV72_RS01045
   MetaNetX MNXR94334

21. CDP-diacylglycerol synthetase (n-C18:0) (DASYN180), EC 2.7.7.41
   CTP + H+ + 1,2-dioctadecanoyl-sn-glycerol 3-phosphate -> CDP-1,2-dioctadecanoylglycerol + Diphosphate  (cytosol)
   Genes: CKV72_RS05190
   MetaNetX MNXR82154

22. Phosphatidylglycerol synthase (n-C18:0) (PGSA180), EC 2.7.8.5
   CDP-1,2-dioctadecanoylglycerol + Glycerol 3-phosphate -> CMP + H+ + Phosphatidylglycerophosphate (dioctadecanoyl, n-C18:0)  (cytosol)
   Genes: CKV72_RS11930 or CKV72_RS05305
   MetaNetX MNXR69698

23. phosphatidylglycerol phosphate phosphatase (n-C18:0) (PGPP180), EC 3.1.3.27
   Phosphatidylglycerophosphate (dioctadecanoyl, n-C18:0) + H2O -> Phosphatidylglycerol (dioctadecanoyl, n-C18:0) + phosphate  (cytosol)
   MetaNetX MNXR69686

24. stearoyl-cardiolipin synthase (CLPNS180), EC 2.7.8.-
   2 Phosphatidylglycerol (dioctadecanoyl, n-C18:0) <-> cardiolipin (tetraoctadecanoyl, n-C18:0) + Glycerol  (cytosol)
   Genes: CKV72_RS00275
   MetaNetX MNXR80555

25. myristoyl-cardiolipin synthase (CLPNS140), EC 2.7.8.-
   2 Phosphatidylglycerol (ditetradecanoyl, n-C14:0) <-> cardiolipin (tetratetradecanoyl, n-C14:0) + Glycerol  (cytosol)
   Genes: CKV72_RS00275
   MetaNetX MNXR94338

26. palmitoyl-cardiolipin synthase (CLPNS160), EC 2.7.8.-
   2 Phosphatidylglycerol (dihexadecanoyl, n-C16:0) <-> cardiolipin (tetrahexadecanoyl, n-C16:0) + Glycerol  (cytosol)
   Genes: CKV72_RS00275
   MetaNetX MNXR80553

27. anteisopentadecanoyl-cardiolipin synthase (CLPNSAI15), EC 2.7.8.-
   2 Phosphatidylglycerol (12-methyl-tetradecanoyl, anteiso-C15) <-> cardiolipin (12-methyl-tetradecanoyl, anteiso-C15) + Glycerol  (cytosol)
   Genes: CKV72_RS00275
   MetaNetX MNXR80560

28. anteisoheptadecanoyl-cardiolipin synthase (CLPNSAI17), EC 2.7.8.-
   2 Phosphatidylglycerol (14-methyl-hexadecanoyl, anteiso-C17) <-> cardiolipin (14-methyl-hexadecanoyl, anteiso-C17) + Glycerol  (cytosol)
   Genes: CKV72_RS00275
   MetaNetX MNXR80557

29. isotetradecanoyl-cardiolipin synthase (CLPNSI14), EC 2.7.8.-
   2 Phosphatidylglycerol (12-methyltridecanoyl, iso-C14) <-> cardiolipin (12-methyl-tridecanoyl, iso-C14) + Glycerol  (cytosol)
   Genes: CKV72_RS00275
   MetaNetX MNXR80558

30. isopentadecanoyl-cardiolipin synthase (CLPNSI15), EC 2.7.8.-
   2 Phosphatidylglycerol (13-methyltetradecanoyl, iso-C15) <-> cardiolipin (13-methyl-tetradecanoyl, iso-C15) + Glycerol  (cytosol)
   Genes: CKV72_RS00275
   MetaNetX MNXR80559

31. isohexadecanoyl-cardiolipin synthase (CLPNSI16), EC 2.7.8.-
   2 Phosphatidylglycerol (14-methylpentadecanoyl, iso-C16) <-> cardiolipin (14-methyl-pentadecanoyl, iso-C16) + Glycerol  (cytosol)
   Genes: CKV72_RS00275
   MetaNetX MNXR80561

32. isoheptadecanoyl-cardiolipin synthase (CLPNSI17), EC 2.7.8.-
   2 Phosphatidylglycerol (15-methyl-hexadecanoyl, iso-C17) <-> cardiolipin (15-methyl-hexadecanoyl, iso-C17) + Glycerol  (cytosol)
   Genes: CKV72_RS00275
   MetaNetX MNXR80556

33. Phosphatidylserine syntase (n-C18:0) (PSSA180), EC 2.7.8.8
   CDP-1,2-dioctadecanoylglycerol + L-serine -> CMP + H+ + phosphatidylserine (dioctadecanoyl, n-C18:0)  (cytosol)
   Genes: CKV72_RS01015 or CKV72_RS05660
   MetaNetX MNXR69817

34. Phosphatidylserine decarboxylase (n-C18:0) (PSD180), EC 4.1.1.65
   phosphatidylserine (dioctadecanoyl, n-C18:0) + H+ -> phosphatidylethanolamine (dioctadecanoyl, n-C18:0) + CO2  (cytosol)
   Genes: CKV72_RS00130
   MetaNetX MNXR69806

35. palmitoyl-1-acylglycerol-3-phosphate O-acyltransferase (ACOAAGPAT160), EC 2.3.1.51
   1-hexadecanoyl-sn-glycerol 3-phosphate + Palmitoyl-CoA (n-C16:0CoA) -> 1,2-dihexadecanoyl-sn-glycerol 3-phosphate + CoA  (cytosol)
   Genes: CKV72_RS02135 or CKV72_RS01045
   MetaNetX MNXR94332

36. CDP-diacylglycerol synthetase (n-C16:0) (DASYN160), EC 2.7.7.41
   CTP + H+ + 1,2-dihexadecanoyl-sn-glycerol 3-phosphate -> CDP-1,2-dihexadecanoylglycerol + Diphosphate  (cytosol)
   Genes: CKV72_RS05190
   MetaNetX MNXR82153

37. Phosphatidylglycerol synthase (n-C16:0) (PGSA160), EC 2.7.8.5
   CDP-1,2-dihexadecanoylglycerol + Glycerol 3-phosphate -> Phosphatidylglycerophosphate (dihexadecanoyl, n-C16:0) + CMP + H+  (cytosol)
   Genes: CKV72_RS11930 or CKV72_RS05305
   MetaNetX MNXR69695

38. Phosphatidylserine syntase (n-C16:0) (PSSA160), EC 2.7.8.8
   CDP-1,2-dihexadecanoylglycerol + L-serine -> CMP + H+ + phosphatidylserine (dihexadecanoyl, n-C16:0)  (cytosol)
   Genes: CKV72_RS05660 or CKV72_RS01015
   MetaNetX MNXR69815

39. Phosphatidylserine decarboxylase (n-C16:0) (PSD160), EC 4.1.1.65
   phosphatidylserine (dihexadecanoyl, n-C16:0) + H+ -> phosphatidylethanolamine (dihexadecanoyl, n-C16:0) + CO2  (cytosol)
   Genes: CKV72_RS00130
   MetaNetX MNXR69804

40. isotetradecanoyl-1-acylglycerol-3-phosphate O-acyltransferase (ACOAAGPATI14), EC 2.3.1.51
   1-isotetradecanoyl-sn-glycerol 3-phosphate (12-methyl-tridecanoyl, iso-C14) + fa1coa,Iso-C14:0 CoA Isotetradecanoyl-CoA -> 1,2-diisotetradecanoyl-sn-glycerol 3-phosphate (12-methyl-tridecanoyl, iso-C14) + CoA + H+  (cytosol)
   Genes: CKV72_RS01045 or CKV72_RS02135
   MetaNetX MNXR28673

41. isotetradecanoyl-phosphatidate cytidylyltransferase (DASYNI14), EC 2.7.7.41
   CTP + H+ + 1,2-diisotetradecanoyl-sn-glycerol 3-phosphate (12-methyl-tridecanoyl, iso-C14) -> CDP-1,2-diisotetradecanoylglycerol (12-methyl-tridecanoyl, iso-C14) + Diphosphate  (cytosol)
   Genes: CKV72_RS05190
   MetaNetX MNXR80503

42. isotetradecanoyl-CDPdiacylglycerolsn-glycerol-3-phosphate 3-phosphatidyltransferase (PGSAI14), EC 2.7.8.5
   CDP-1,2-diisotetradecanoylglycerol (12-methyl-tridecanoyl, iso-C14) + Glycerol 3-phosphate -> Phosphatidylglycerophosphate (12-methyltridecanoyl, iso-C14) + CMP + H+  (cytosol)
   Genes: CKV72_RS11930 or CKV72_RS05305
   MetaNetX MNXR28718

43. isotetradecanoyl-CDPdiacylglycerol-serine O-phosphatidyltransferase (PSSAI14), EC 2.7.8.8
   CDP-1,2-diisotetradecanoylglycerol (12-methyl-tridecanoyl, iso-C14) + L-serine -> CMP + H+ + Phosphatidylserine (12-methyl-tridecanoyl, iso-C14)  (cytosol)
   Genes: CKV72_RS05660 or CKV72_RS01015
   MetaNetX MNXR28685

44. isotetradecanoyl-phosphatidylserine decarboxylase (PSDI14), EC 4.1.1.65
   Phosphatidylserine (12-methyl-tridecanoyl, iso-C14) + H+ -> Phosphatidylethanolamine (12-methyl-tridecanoyl, iso-C14) + CO2  (cytosol)
   Genes: CKV72_RS00130
   MetaNetX MNXR28691

45. isotetradecanoyl-glycerol-3-phosphate O-acyltransferase (G3PATI14), EC 2.3.1.15
   Glycerol 3-phosphate + H+ + fa1coa,Iso-C14:0 CoA Isotetradecanoyl-CoA -> 1-isotetradecanoyl-sn-glycerol 3-phosphate (12-methyl-tridecanoyl, iso-C14) + CoA  (cytosol)
   Genes: CKV72_RS05055 and unknown gene
   MetaNetX MNXR28664

46. isopentadecanoyl-1-acylglycerol-3-phosphate O-acyltransferase (ACOAAGPATI15), EC 2.3.1.51
   1-isopentadecanoyl-sn-glycerol 3-phosphate (13-methyl-tetradecanoyl, iso-C15) + fa3coa,Iso-C15:0 CoA Isopentadecanoyl-CoA -> 1,2-diisopentadecanoyl-sn-glycerol 3-phosphate (13-methyl-tetradecanoyl, iso-C15) + CoA + H+  (cytosol)
   Genes: CKV72_RS01045 or CKV72_RS02135
   MetaNetX MNXR28674

47. isopentadecanoyl-phosphatidate cytidylyltransferase (DASYNI15), EC 2.7.7.41
   CTP + H+ + 1,2-diisopentadecanoyl-sn-glycerol 3-phosphate (13-methyl-tetradecanoyl, iso-C15) -> CDP-1,2-diisopentadecanoylglycerol (13-methyl-tetradecanoyl, iso-C15) + Diphosphate  (cytosol)
   Genes: CKV72_RS05190
   MetaNetX MNXR80504

48. isopentadecanoyl-CDPdiacylglycerolsn-glycerol-3-phosphate 3-phosphatidyltransferase (PGSAI15), EC 2.7.8.5
   CDP-1,2-diisopentadecanoylglycerol (13-methyl-tetradecanoyl, iso-C15) + Glycerol 3-phosphate -> Phosphatidylglycerophosphate (13-methyltetradecanoyl, iso-C15) + CMP + H+  (cytosol)
   Genes: CKV72_RS05305 or CKV72_RS11930
   MetaNetX MNXR28719

49. isopentadecanoyl-CDPdiacylglycerol-serine O-phosphatidyltransferase (PSSAI15), EC 2.7.8.8
   CDP-1,2-diisopentadecanoylglycerol (13-methyl-tetradecanoyl, iso-C15) + L-serine -> CMP + H+ + Phosphatidylserine (13-methyl-tetradecanoyl, iso-C15)  (cytosol)
   Genes: CKV72_RS01015 or CKV72_RS05660
   MetaNetX MNXR28686

50. isopentadecanoyl-phosphatidylserine decarboxylase (PSDI15), EC 4.1.1.65
   Phosphatidylserine (13-methyl-tetradecanoyl, iso-C15) + H+ -> Phosphatidylethanolamine (13-methyl-tetradecanoyl, iso-C15) + CO2  (cytosol)
   Genes: CKV72_RS00130
   MetaNetX MNXR28692

51. isopentadecanoyl-glycerol-3-phosphate O-acyltransferase (G3PATI15), EC 2.3.1.15
   Glycerol 3-phosphate + H+ + fa3coa,Iso-C15:0 CoA Isopentadecanoyl-CoA -> 1-isopentadecanoyl-sn-glycerol 3-phosphate (13-methyl-tetradecanoyl, iso-C15) + CoA  (cytosol)
   Genes: unknown gene and CKV72_RS05055
   MetaNetX MNXR28665

52. isoheptadecanoyl-1-acylglycerol-3-phosphate O-acyltransferase (ACOAAGPATI17), EC 2.3.1.51
   1-isoheptadecanoyl-sn-glycerol 3-phosphate (15-methyl-hexadecanoyl, iso-C17) + fa11coa, Iso-C17:0 CoA Isoheptadecanoyl-CoA -> 1,2-diisoheptadecanoyl-sn-glycerol 3-phosphate (15-methyl-hexadecanoyl, iso-C17) + CoA  (cytosol)
   Genes: CKV72_RS01045 or CKV72_RS02135
   MetaNetX MNXR28672

53. isoheptadecanoyl-phosphatidate cytidylyltransferase (DASYNI17), EC 2.7.7.41
   CTP + H+ + 1,2-diisoheptadecanoyl-sn-glycerol 3-phosphate (15-methyl-hexadecanoyl, iso-C17) -> CDP-1,2-diisoheptadecanoylglycerol (15-methyl-hexadecanoyl, iso-C17) + Diphosphate  (cytosol)
   Genes: CKV72_RS05190
   MetaNetX MNXR80501

54. isoheptadecanoyl-CDPdiacylglycerolsn-glycerol-3-phosphate 3-phosphatidyltransferase (PGSAI17), EC 2.7.8.5
   CDP-1,2-diisoheptadecanoylglycerol (15-methyl-hexadecanoyl, iso-C17) + Glycerol 3-phosphate -> CMP + H+ + Phosphatidylglycerophosphate (15-methyl-hexadecanoyl, iso-C17)  (cytosol)
   Genes: CKV72_RS11930 or CKV72_RS05305
   MetaNetX MNXR28716

55. isoheptadecanoyl-Phosphatidylglycerophosphate phosphohydrolase (PGPPI17), EC 3.1.3.27
   Phosphatidylglycerophosphate (15-methyl-hexadecanoyl, iso-C17) + H2O -> Phosphatidylglycerol (15-methyl-hexadecanoyl, iso-C17) + phosphate  (cytosol)
   MetaNetX MNXR28722

56. isoheptadecanoyl-CDPdiacylglycerol-serine O-phosphatidyltransferase (PSSAI17), EC 2.7.8.8
   CDP-1,2-diisoheptadecanoylglycerol (15-methyl-hexadecanoyl, iso-C17) + L-serine -> CMP + H+ + Phosphatidylserine (15-methyl-hexadecanoyl, iso-C17)  (cytosol)
   Genes: CKV72_RS01015 or CKV72_RS05660
   MetaNetX MNXR28683

57. isoheptadecanoyl-phosphatidylserine decarboxylase (PSDI17), EC 4.1.1.65
   Phosphatidylserine (15-methyl-hexadecanoyl, iso-C17) + H+ -> Phosphatidylethanolamine (15-methyl-hexadecanoyl, iso-C17) + CO2  (cytosol)
   Genes: CKV72_RS00130
   MetaNetX MNXR28689

58. isoheptadecanoyl-glycerol-3-phosphate O-acyltransferase (G3PATI17), EC 2.3.1.15
   Glycerol 3-phosphate + fa11coa, Iso-C17:0 CoA Isoheptadecanoyl-CoA -> 1-isoheptadecanoyl-sn-glycerol 3-phosphate (15-methyl-hexadecanoyl, iso-C17) + CoA  (cytosol)
   Genes: CKV72_RS05055 and unknown gene
   MetaNetX MNXR28662

59. isohexadecanoyl-1-acylglycerol-3-phosphate O-acyltransferase (ACOAAGPATI16), EC 2.3.1.51
   1-isohexadecanoyl-sn-glycerol 3-phosphate (14-methyl-pentadecanoyl, iso-C16) + fa6coa,Iso-C16:0 CoA Isohexadecanoyl-CoA -> 1,2-diisohexadecanoyl-sn-glycerol 3-phosphate (14-methyl-pentadecanoyl, iso-C16) + CoA + H+  (cytosol)
   Genes: CKV72_RS01045 or CKV72_RS02135
   MetaNetX MNXR28676

60. isohexadecanoyl-phosphatidate cytidylyltransferase (DASYNI16), EC 2.7.7.41
   CTP + H+ + 1,2-diisohexadecanoyl-sn-glycerol 3-phosphate (14-methyl-pentadecanoyl, iso-C16) -> CDP-1,2-diisohexadecanoylglycerol (14-methyl-pentadecanoyl, iso-C16) + Diphosphate  (cytosol)
   Genes: CKV72_RS05190
   MetaNetX MNXR80506

61. isohexadecanoyl-CDPdiacylglycerolsn-glycerol-3-phosphate 3-phosphatidyltransferase (PGSAI16), EC 2.7.8.5
   CDP-1,2-diisohexadecanoylglycerol (14-methyl-pentadecanoyl, iso-C16) + Glycerol 3-phosphate -> Phosphatidylglycerophosphate (14-methylpentadecanoyl, iso-C16) + CMP + H+  (cytosol)
   Genes: CKV72_RS11930 or CKV72_RS05305
   MetaNetX MNXR28721

62. isohexadecanoyl-CDPdiacylglycerol-serine O-phosphatidyltransferase (PSSAI16), EC 2.7.8.8
   CDP-1,2-diisohexadecanoylglycerol (14-methyl-pentadecanoyl, iso-C16) + L-serine -> CMP + H+ + Phosphatidylserine (14-methyl-pentadecanoyl, iso-C16)  (cytosol)
   Genes: CKV72_RS01015 or CKV72_RS05660
   MetaNetX MNXR28688

63. isohexadecanoyl-phosphatidylserine decarboxylase (PSDI16), EC 4.1.1.65
   Phosphatidylserine (14-methyl-pentadecanoyl, iso-C16) + H+ -> Phosphatidylethanolamine (14-methyl-pentadecanoyl, iso-C16) + CO2  (cytosol)
   Genes: CKV72_RS00130
   MetaNetX MNXR28694

64. isohexadecanoyl-glycerol-3-phosphate O-acyltransferase (G3PATI16), EC 2.3.1.15
   Glycerol 3-phosphate + H+ + fa6coa,Iso-C16:0 CoA Isohexadecanoyl-CoA -> 1-isohexadecanoyl-sn-glycerol 3-phosphate (14-methyl-pentadecanoyl, iso-C16) + CoA  (cytosol)
   Genes: unknown gene and CKV72_RS05055
   MetaNetX MNXR28667

65. anteisopentadecanoyl-1-acylglycerol-3-phosphate O-acyltransferase (ACOAAGPATAI15), EC 2.3.1.51
   1-anteisopentadecanoyl-sn-glycerol 3-phosphate (12-methyl-tetradecanoyl, anteiso-C15) + fa4coa,Anteiso-C15:0 CoA Anteisopentadecanoyl-CoA -> 1,2-dianteisopentadecanoyl-sn-glycerol 3-phosphate (12-methyl-tetradecanoyl, anteiso-C15) + CoA + H+  (cytosol)
   Genes: CKV72_RS01045 or CKV72_RS02135
   MetaNetX MNXR28675

66. anteisopentadecanoyl-phosphatidate cytidylyltransferase (DASYNAI15), EC 2.7.7.41
   CTP + H+ + 1,2-dianteisopentadecanoyl-sn-glycerol 3-phosphate (12-methyl-tetradecanoyl, anteiso-C15) -> CDP-1,2-dianteisopentadecanoylglycerol (12-methyl-tetradecanoyl, anteiso-C15) + Diphosphate  (cytosol)
   Genes: CKV72_RS05190
   MetaNetX MNXR80505

67. anteisopentadecanoyl-CDPdiacylglycerolsn-glycerol-3-phosphate 3-phosphatidyltransferase (PGSAAI15), EC 2.7.8.5
   CDP-1,2-dianteisopentadecanoylglycerol (12-methyl-tetradecanoyl, anteiso-C15) + Glycerol 3-phosphate -> Phosphatidylglycerophosphate (12-methyl-tetradecanoyl, anteiso-C15) + CMP + H+  (cytosol)
   Genes: CKV72_RS05305 or CKV72_RS11930
   MetaNetX MNXR28720

68. anteisopentadecanoyl-CDPdiacylglycerol-serine O-phosphatidyltransferase (PSSAAI15), EC 2.7.8.8
   CDP-1,2-dianteisopentadecanoylglycerol (12-methyl-tetradecanoyl, anteiso-C15) + L-serine -> CMP + H+ + Phosphatidylserine (12-methyl-tetradecanoyl, anteiso-C15)  (cytosol)
   Genes: CKV72_RS01015 or CKV72_RS05660
   MetaNetX MNXR28687

69. anteisopentadecanoyl-phosphatidylserine decarboxylase (PSDAI15), EC 4.1.1.65
   Phosphatidylserine (12-methyl-tetradecanoyl, anteiso-C15) + H+ -> Phosphatidylethanolamine (12-methyl-tetradecanoyl, anteiso-C15) + CO2  (cytosol)
   Genes: CKV72_RS00130
   MetaNetX MNXR28693

70. anteisopentadecanoyl-glycerol-3-phosphate O-acyltransferase (G3PATAI15), EC 2.3.1.15
   fa4coa,Anteiso-C15:0 CoA Anteisopentadecanoyl-CoA + Glycerol 3-phosphate + H+ -> 1-anteisopentadecanoyl-sn-glycerol 3-phosphate (12-methyl-tetradecanoyl, anteiso-C15) + CoA  (cytosol)
   Genes: unknown gene and CKV72_RS05055
   MetaNetX MNXR28666

71. anteisoheptadecanoyl-1-acylglycerol-3-phosphate O-acyltransferase (ACOAAGPATAI17), EC 2.3.1.51
   1-anteisoheptadecanoyl-sn-glycerol 3-phosphate (14-methyl-hexadecanoyl, anteiso-C17) + fa12coa,Anteiso-C17:0 CoA Anteisoheptadecanoyl-CoA -> 1,2-dianteisoheptadecanoyl-sn-glycerol 3-phosphate (14-methyl-hexadecanoyl, anteiso-C17) + CoA  (cytosol)
   Genes: CKV72_RS02135 or CKV72_RS01045
   MetaNetX MNXR28671

72. anteisoheptadecanoyl-phosphatidate cytidylyltransferase (DASYNAI17), EC 2.7.7.41
   CTP + H+ + 1,2-dianteisoheptadecanoyl-sn-glycerol 3-phosphate (14-methyl-hexadecanoyl, anteiso-C17) -> CDP-1,2-dianteisoheptadecanoylglycerol (14-methyl-hexadecanoyl, anteiso-C17) + Diphosphate  (cytosol)
   Genes: CKV72_RS05190
   MetaNetX MNXR80502

73. anteisoheptadecanoyl-CDPdiacylglycerolsn-glycerol-3-phosphate 3-phosphatidyltransferase (PGSAAI17), EC 2.7.8.5
   CDP-1,2-dianteisoheptadecanoylglycerol (14-methyl-hexadecanoyl, anteiso-C17) + Glycerol 3-phosphate -> CMP + H+ + Phosphatidylglycerophosphate (14-methyl-hexadecanoyl, anteiso-C17)  (cytosol)
   Genes: CKV72_RS11930 or CKV72_RS05305
   MetaNetX MNXR28717

74. anteisoheptadecanoyl-Phosphatidylglycerophosphate phosphohydrolase (PGPPAI17), EC 3.1.3.27
   Phosphatidylglycerophosphate (14-methyl-hexadecanoyl, anteiso-C17) + H2O -> Phosphatidylglycerol (14-methyl-hexadecanoyl, anteiso-C17) + phosphate  (cytosol)
   MetaNetX MNXR28723

75. anteisoheptadecanoyl-CDPdiacylglycerol-serine O-phosphatidyltransferase (PSSAAI17), EC 2.7.8.8
   CDP-1,2-dianteisoheptadecanoylglycerol (14-methyl-hexadecanoyl, anteiso-C17) + L-serine -> CMP + H+ + Phosphatidylserine (14-methyl-hexadecanoyl, anteiso-C17)  (cytosol)
   Genes: CKV72_RS05660 or CKV72_RS01015
   MetaNetX MNXR28684

76. anteisoheptadecanoyl-phosphatidylserine decarboxylase (PSDAI17), EC 4.1.1.65
   Phosphatidylserine (14-methyl-hexadecanoyl, anteiso-C17) + H+ -> Phosphatidylethanolamine (14-methyl-hexadecanoyl, anteiso-C17) + CO2  (cytosol)
   Genes: CKV72_RS00130
   MetaNetX MNXR28690

77. anteisoheptadecanoyl-glycerol-3-phosphate O-acyltransferase (G3PATAI17), EC 2.3.1.15
   fa12coa,Anteiso-C17:0 CoA Anteisoheptadecanoyl-CoA + Glycerol 3-phosphate -> 1-anteisoheptadecanoyl-sn-glycerol 3-phosphate (14-methyl-hexadecanoyl, anteiso-C17) + CoA  (cytosol)
   Genes: unknown gene and CKV72_RS05055
   MetaNetX MNXR28663

78. anteisopentadecanoyl-UDP-glucosyltransferase (monoglucosyl) (AIPDUDPMG)
   1,2-Dianteisopentadecanoyl-sn-glycerol + UDPglucose <-> H+ + Monoglucosyl-1,2 dianteisopentadecanoylglycerol + UDP  (cytosol)
   Genes: CKV72_RS00700
   MetaNetX MNXR80532

79. anteisopentadecanoyl-UDP-glucosyltransferase (diglucosyl) (AIPDUDPG)
   Monoglucosyl-1,2 dianteisopentadecanoylglycerol + UDPglucose <-> Diglucosyl-1,2 dianteisopentadecanoylglycerol + H+ + UDP  (cytosol)
   Genes: CKV72_RS00700
   MetaNetX MNXR80523

80. diacylglycerol kinase (n-C12:0) (DAGK120), EC 2.7.1.107
   1,2-Diacyl-sn-glycerol (didodecanoyl, n-C12:0) + ATP -> ADP + H+ + 1,2-didodecanoyl-sn-glycerol 3-phosphate  (cytosol)
   Genes: CKV72_RS08625
   MetaNetX MNXR94179

81. CDP-diacylglycerol synthetase (n-C12:0) (DASYN120), EC 2.7.7.41
   CTP + H+ + 1,2-didodecanoyl-sn-glycerol 3-phosphate -> CDP-1,2-didodecanoylglycerol + Diphosphate  (cytosol)
   Genes: CKV72_RS05190
   MetaNetX MNXR68647